One subsystem of Caccovivens_sp930979925_corn_gapFilled_adapted (ParkinsonLab/Chicken_microbiome), a genome-scale metabolic model of an organism or community that the file does not name: 4 reactions and 1 gene.
The model file names no subsystems; reactions are grouped by the subsystem or pathway that their identifiers have in BiGG, VMH, KEGG or MetaCyc, so a group may be only a fragment of its pathway.

reaction | equation | compartment | EC | gene rule | PMID
Anaerobic Adenosine desoxribonucleotide-triphosphate reductase | ATP + H+ + Formate => H2O + dATP + CO2 | cytosol | 1.1.98.6 | k141_411_4049_1902 | -
Anaerobic Cytosine desoxribonucleotide-triphosphate reductase | H+ + Formate + CTP => H2O + CO2 + dCTP | cytosol | 1.1.98.6 | k141_411_4049_1902 | -
Anaerobic Guanine desoxribonucleotide-triphosphate reductase | H+ + GTP + Formate => H2O + CO2 + dGTP | cytosol | 1.1.98.6 | k141_411_4049_1902 | -
Anaerobic Uridine desoxribonucleotide-triphosphate reductase | H+ + Formate + UTP => H2O + CO2 + dUTP | cytosol | 1.1.98.6 | k141_411_4049_1902 | -

Subsystem: adenosine deoxyribonucleotides de novo biosynthesis II